One subsystem of GCF_022845735.1 (pascalaldo/bigg_models_data), a genome-scale metabolic model of an organism or community that the file does not name: 23 reactions and 21 genes.
The model file names no subsystems; reactions are grouped by the subsystem or pathway that their identifiers have in BiGG, VMH, KEGG or MetaCyc, so a group may be only a fragment of its pathway.

1. Aminobutyraldehyde dehydrogenase, EC 1.2.1.-, 1.2.1.19, 1.2.1.3
   4-Aminobutanal + H2O + NAD+ -> 4-Aminobutanoate + 2 H+ + NADH  (cytosol)
   Genes: CLOINNGCF_022845735_09205

2. Acetylornithine deacetylase, EC 3.5.1.14, 3.5.1.16
   N2-Acetyl-L-ornithine + H2O -> Acetate + Ornithine  (cytosol)
   Genes: CLOINNGCF_022845735_21065

3. Ornithine carbamoyltransferase, EC 2.1.3.3
   Carbamoyl phosphate + Ornithine <-> L-Citrulline + H+ + Phosphate  (cytosol)
   Genes: CLOINNGCF_022845735_13730

4. Argininosuccinate synthase, EC 6.3.4.5
   L-Aspartate + ATP + L-Citrulline -> AMP + N(omega)-(L-Arginino)succinate + H+ + Diphosphate  (cytosol)
   Genes: CLOINNGCF_022845735_13760

5. Argininosuccinate lyase, EC 4.3.2.1
   N(omega)-(L-Arginino)succinate <-> L-Arginine + Fumarate  (cytosol)
   Genes: CLOINNGCF_022845735_13755

6. Acetylornithine transaminase, EC 2.6.1.11
   N2-Acetyl-L-ornithine + 2-Oxoglutarate <-> N-Acetyl-L-glutamate 5-semialdehyde + L-Glutamate  (cytosol)
   Genes: CLOINNGCF_022845735_13735

7. N-acetyl-g-glutamyl-phosphate reductase, EC 1.2.1.38
   N-Acetyl-L-glutamate 5-semialdehyde + NADP+ + Phosphate <-> N-Acetyl-L-glutamyl 5-phosphate + H+ + NADPH  (cytosol)
   Genes: CLOINNGCF_022845735_13750

8. N-acetylglutamate synthase, EC 2.3.1.1
   Acetyl-CoA + L-Glutamate -> N-Acetyl-L-glutamate + CoA + H+  (cytosol)
   Genes: CLOINNGCF_022845735_13745

9. Acetylglutamate kinase, EC 2.7.2.8
   N-Acetyl-L-glutamate + ATP -> N-Acetyl-L-glutamyl 5-phosphate + ADP  (cytosol)
   Genes: CLOINNGCF_022845735_13740

10. Glutamate 5-kinase, EC 2.7.2.11
   ATP + L-Glutamate -> ADP + L-Glutamate 5-phosphate  (cytosol)
   Genes: CLOINNGCF_022845735_16485

11. Glutamate-5-semialdehyde dehydrogenase, EC 1.2.1.41
   L-Glutamate 5-phosphate + H+ + NADPH -> L-Glutamate 5-semialdehyde + NADP+ + Phosphate  (cytosol)
   Genes: CLOINNGCF_022845735_16490

12. L-glutamate 5-semialdehyde dehydratase (spontaneous)
   L-Glutamate 5-semialdehyde -> 1-Pyrroline-5-carboxylate + H2O + H+  (cytosol)
   Genes: none (spontaneous)

13. Pyrroline-5-carboxylate reductase, EC 1.5.1.2
   1-Pyrroline-5-carboxylate + 2 H+ + NADPH -> NADP+ + L-Proline  (cytosol)
   Genes: CLOINNGCF_022845735_16445 or CLOINNGCF_022845735_19200

14. Pyrroline-5-carboxylate reductase(nadh), EC 1.5.1.2, 1.5.99.8
   1-Pyrroline-5-carboxylate + 2 H+ + NADH -> NAD+ + L-Proline  (cytosol)
   Genes: CLOINNGCF_022845735_16445 or CLOINNGCF_022845735_19200

15. Adenosylmethionine decarboxylase, EC 4.1.1.50
   S-Adenosyl-L-methionine + H+ -> S-Adenosylmethioninamine + CO2  (cytosol)

16. Spermidine synthase, EC 2.5.1.16
   S-Adenosylmethioninamine + Putrescine -> 5-Methylthioadenosine + H+ + Spermidine  (cytosol)

17. Methylthioadenosine nucleosidase, EC 3.2.2.16, 3.2.2.9
   5-Methylthioadenosine + H2O -> 5-Methylthio-D-ribose + Adenine  (cytosol)
   Genes: CLOINNGCF_022845735_02140 or CLOINNGCF_022845735_11835

18. 5-methylthioribose kinase, EC 2.7.1.100
   5-Methylthio-D-ribose + ATP -> 5-Methylthio-5-deoxy-D-ribose 1-phosphate + ADP + H+  (cytosol)
   Genes: CLOINNGCF_022845735_22055

19. 5-methylthioribose-1-phosphate isomerase, EC 5.3.1.23
   5-Methylthio-5-deoxy-D-ribose 1-phosphate <-> 5-Methylthio-5-deoxy-D-ribulose 1-phosphate  (cytosol)
   Genes: CLOINNGCF_022845735_22050

20. Aminopeptidase (pro-gly)
   H2O + L-Prolinylglycine -> Glycine + L-Proline  (cytosol)
   Genes: CLOINNGCF_022845735_15510

21. Carbamoyl-phosphate synthase (glutamine-hydrolysing), EC 6.3.5.5
   2 ATP + L-Glutamine + H2O + Bicarbonate -> 2 ADP + Carbamoyl phosphate + L-Glutamate + 2 H+ + Phosphate  (cytosol)
   Genes: CLOINNGCF_022845735_13765 or (CLOINNGCF_022845735_14560 and CLOINNGCF_022845735_14565)

22. L hydroxyproline reductase  NADP, EC 1.5.1.12, 1.5.1.2
   L 1 Pyrroline 3 hydroxy 5 carboxylate + 2 H+ + NADPH <-> Trans 4 Hydroxy L proline + NADP+  (cytosol)
   Genes: CLOINNGCF_022845735_19200

23. Trans-4-Hydroxy-L-proline:NAD+ 5-oxidoreductase Arginine and proline metabolism EC:1.5.1.2, EC 1.5.1.12
   Trans 4 Hydroxy L proline + NAD+ <-> L 1 Pyrroline 3 hydroxy 5 carboxylate + 2 H+ + NADH  (cytosol)
   Genes: CLOINNGCF_022845735_19200

Subsystem: Arginine and proline metabolism